Transport of unknown mechanism in an organism or community that the file does not name
Subsystem of SRR9206471.asm1 (Gibbons-Lab/2021_microbiome_course_data), a genome-scale metabolic model of an organism or community that the file does not name. It holds 4 reactions.
The model file names no subsystems; reactions are grouped by the subsystem or pathway that their identifiers have in BiGG, VMH, KEGG or MetaCyc, so a group may be only a fragment of its pathway.

reaction | equation | compartment | EC | gene rule | PMID
Acetamide transport, extracellular | Acetamide [extracellular space] -> Acetamide [cytosol] | several | - | - | -
Release of biotin across the basolatral membrane | Biotin [cytosol] <-> Biotin [extracellular space] | several | - | - | -
DH23t | 2,3-Dihydroxybenzoate [cytosol] + H+ [cytosol] -> 2,3-dihydroxybenzoate [extracellular space] | several | - | - | -
IBTOLt | Isobutanol [cytosol] -> Isobutanol [extracellular space] | several | - | - | -